One subsystem of bin18_SPAdes_re-assembly_contigs.fa_assembly.RAST.mdl (vicru93/Community-scale-metabolic-modelling-in-AD), a genome-scale metabolic model of an organism or community that the file does not name: 39 reactions and 20 genes.
The model file names no subsystems; reactions are grouped by the subsystem or pathway that their identifiers have in BiGG, VMH, KEGG or MetaCyc, so a group may be only a fragment of its pathway.

reaction | equation | compartment | EC | gene rule | PMID
1-tetradecanoyl-sn-glycerol 3-phosphate O-acyltransferase (n-C14:0) | H+ + Myristoyl-ACP + 1-tetradecanoyl-sn-glycerol 3-phosphate -> ACP + 1,2-ditetradecanoyl-sn-glycerol 3-phosphate | cytosol | 2.3.1.51 | bin18_SPAdes_re-assembly_contigs.fa_assembly.RAST.CDS.2252 or (bin18_SPAdes_re-assembly_contigs.fa_assembly.RAST.CDS.1268 and bin18_SPAdes_re-assembly_contigs.fa_assembly.RAST.CDS.1268_mRNA) | -
CDP-diacylglycerol synthetase (n-C14:0) | CTP + 1,2-ditetradecanoyl-sn-glycerol 3-phosphate -> PPi + H+ + CDP-1,2-ditetradecanoylglycerol | cytosol | 2.7.7.41 | bin18_SPAdes_re-assembly_contigs.fa_assembly.RAST.CDS.1373_mRNA and bin18_SPAdes_re-assembly_contigs.fa_assembly.RAST.CDS.1373 | -
Phosphatidylglycerol synthase (n-C14:0) | Glycerol-3-phosphate + CDP-1,2-ditetradecanoylglycerol <-> CMP + Phosphatidylglycerophosphate ditetradecanoyl | cytosol | 2.7.8.5 | bin18_SPAdes_re-assembly_contigs.fa_assembly.RAST.CDS.1002 and bin18_SPAdes_re-assembly_contigs.fa_assembly.RAST.CDS.1002_mRNA | -
Phosphatidylserine decarboxylase (n-C14:0) | 2 H+ + phosphatidylserine ditetradecanoyl -> CO2 + phosphatidylethanolamine ditetradecanoyl | cytosol | 4.1.1.65 | bin18_SPAdes_re-assembly_contigs.fa_assembly.RAST.CDS.2 and bin18_SPAdes_re-assembly_contigs.fa_assembly.RAST.CDS.2_mRNA and bin18_SPAdes_re-assembly_contigs.fa_assembly.RAST.CDS.1_mRNA and bin18_SPAdes_re-assembly_contigs.fa_assembly.RAST.CDS.1 | -
sn-Glycerol-3-phosphate:NADP+ 2-oxidoreductase | NADP + Glycerol-3-phosphate <-> NADPH + H+ + Glycerone-phosphate | cytosol | 1.1.1.94 | bin18_SPAdes_re-assembly_contigs.fa_assembly.RAST.CDS.1573_mRNA and bin18_SPAdes_re-assembly_contigs.fa_assembly.RAST.CDS.1573 | -
sn-Glycerol-3-phosphate:NAD+ 2-oxidoreductase | NAD + Glycerol-3-phosphate <-> NADH + H+ + Glycerone-phosphate | cytosol | 1.1.1.8, 1.1.1.94 | bin18_SPAdes_re-assembly_contigs.fa_assembly.RAST.CDS.1573_mRNA and bin18_SPAdes_re-assembly_contigs.fa_assembly.RAST.CDS.1573 | -
sn-Glycerol-3-phosphate:(acceptor) 2-oxidoreductase | FAD + H+ + Glycerol-3-phosphate <-> Glycerone-phosphate + FADH2 | cytosol | 1.1.5.3, 1.1.99.5 | bin18_SPAdes_re-assembly_contigs.fa_assembly.RAST.CDS.1468 and bin18_SPAdes_re-assembly_contigs.fa_assembly.RAST.CDS.1468_mRNA | -
glycerol-3-phosphate acyltransferase (C12:0) | Glycerol-3-phosphate + Dodecanoyl-ACP -> ACP + 1-dodecanoyl-sn-glycerol 3-phosphate | cytosol | 2.3.1.15 | bin18_SPAdes_re-assembly_contigs.fa_assembly.RAST.CDS.11_mRNA and bin18_SPAdes_re-assembly_contigs.fa_assembly.RAST.CDS.11 | -
1-tetradecanoyl-sn-glycerol 3-phosphate O-acyltransferase (n-C12:0) | H+ + Dodecanoyl-ACP + 1-dodecanoyl-sn-glycerol 3-phosphate -> ACP + 1,2-didodecanoyl-sn-glycerol 3-phosphate | cytosol | 2.3.1.51 | bin18_SPAdes_re-assembly_contigs.fa_assembly.RAST.CDS.2252 | -
CDP-diacylglycerol synthetase (n-C12:0) | CTP + 1,2-didodecanoyl-sn-glycerol 3-phosphate -> PPi + H+ + CDP-1,2-didodecanoylglycerol | cytosol | 2.7.7.41 | bin18_SPAdes_re-assembly_contigs.fa_assembly.RAST.CDS.1373_mRNA and bin18_SPAdes_re-assembly_contigs.fa_assembly.RAST.CDS.1373 | -
Phosphatidylglycerol synthase (n-C12:0) | Glycerol-3-phosphate + CDP-1,2-didodecanoylglycerol <-> CMP + Phosphatidylglycerophosphate didodecanoyl | cytosol | 2.7.8.5 | bin18_SPAdes_re-assembly_contigs.fa_assembly.RAST.CDS.1002 and bin18_SPAdes_re-assembly_contigs.fa_assembly.RAST.CDS.1002_mRNA | -
apolipoprotein N-acyltransferase (phosphatidylglycerol, periplasm) | applipoprotein + Phosphatidylglycerol dihexadecanoyl <-> H+ + Lipoprotein + 2-Acyl-sn-glycero-3-phosphoglycerol hexadecanoyl | cytosol | - | bin18_SPAdes_re-assembly_contigs.fa_assembly.RAST.CDS.1394 | -
apolipoprotein N-acyltransferase (phosphatidylethanolamine, periplasm) | applipoprotein + phosphatidylethanolamine dihexadecanoyl <-> H+ + Lipoprotein + 2-Acyl-sn-glycero-3-phosphoethanolamine (n-C16:0) | cytosol | - | bin18_SPAdes_re-assembly_contigs.fa_assembly.RAST.CDS.1394 | -
Phosphatidylserine decarboxylase (n-C12:0) | 2 H+ + phosphatidylserine didodecanoyl -> CO2 + phosphatidylethanolamine didodecanoyl | cytosol | 4.1.1.65 | bin18_SPAdes_re-assembly_contigs.fa_assembly.RAST.CDS.2 and bin18_SPAdes_re-assembly_contigs.fa_assembly.RAST.CDS.2_mRNA and bin18_SPAdes_re-assembly_contigs.fa_assembly.RAST.CDS.1_mRNA and bin18_SPAdes_re-assembly_contigs.fa_assembly.RAST.CDS.1 | -
Phosphatidylserine decarboxylase (n-C16:1) | 2 H+ + phosphatidylserine dihexadec-9-enoyl -> CO2 + phosphatidylethanolamine dihexadec-9enoyl | cytosol | 4.1.1.65 | bin18_SPAdes_re-assembly_contigs.fa_assembly.RAST.CDS.2 and bin18_SPAdes_re-assembly_contigs.fa_assembly.RAST.CDS.2_mRNA and bin18_SPAdes_re-assembly_contigs.fa_assembly.RAST.CDS.1_mRNA and bin18_SPAdes_re-assembly_contigs.fa_assembly.RAST.CDS.1 | -
1-octadec-7-enoyl-sn-glycerol 3-phosphate O-acyltransferase (n-C18:1) | H+ + Octadecenoyl-ACP + 1-octadec-11-enoyl-sn-glycerol 3-phosphate -> ACP + 1,2-dioctadec-11-enoyl-sn-glycerol 3-phosphate | cytosol | 2.3.1.51 | bin18_SPAdes_re-assembly_contigs.fa_assembly.RAST.CDS.2252 or (bin18_SPAdes_re-assembly_contigs.fa_assembly.RAST.CDS.1268 and bin18_SPAdes_re-assembly_contigs.fa_assembly.RAST.CDS.1268_mRNA) | -
CDP-diacylglycerol synthetase (n-C18:1) | CTP + 1,2-dioctadec-11-enoyl-sn-glycerol 3-phosphate -> PPi + H+ + CDP-1,2-dioctadec-11-enoylglycerol | cytosol | 2.7.7.41 | bin18_SPAdes_re-assembly_contigs.fa_assembly.RAST.CDS.1373_mRNA and bin18_SPAdes_re-assembly_contigs.fa_assembly.RAST.CDS.1373 | -
Phosphatidylglycerol synthase (n-C18:1) | Glycerol-3-phosphate + CDP-1,2-dioctadec-11-enoylglycerol <-> CMP + Phosphatidylglycerophosphate dioctadec-11-enoyl | cytosol | 2.7.8.5 | bin18_SPAdes_re-assembly_contigs.fa_assembly.RAST.CDS.1002 and bin18_SPAdes_re-assembly_contigs.fa_assembly.RAST.CDS.1002_mRNA | -
Phosphatidylserine decarboxylase (n-C16:0) | 2 H+ + phosphatidylserine dihexadecanoyl -> CO2 + phosphatidylethanolamine dihexadecanoyl | cytosol | 4.1.1.65 | bin18_SPAdes_re-assembly_contigs.fa_assembly.RAST.CDS.2 and bin18_SPAdes_re-assembly_contigs.fa_assembly.RAST.CDS.2_mRNA and bin18_SPAdes_re-assembly_contigs.fa_assembly.RAST.CDS.1_mRNA and bin18_SPAdes_re-assembly_contigs.fa_assembly.RAST.CDS.1 | -
1-octadecanoyl-sn-glycerol 3-phosphate O-acyltransferase (n-C18:0) | 2 H+ + Octadecanoyl-ACP + 1-octadecanoyl-sn-glycerol 3-phosphate -> ACP + 1,2-dioctadecanoyl-sn-glycerol 3-phosphate | cytosol | 2.3.1.51 | bin18_SPAdes_re-assembly_contigs.fa_assembly.RAST.CDS.2252 | -
CDP-diacylglycerol synthetase (n-C18:0) | CTP + 1,2-dioctadecanoyl-sn-glycerol 3-phosphate -> PPi + H+ + CDP-1,2-dioctadecanoylglycerol | cytosol | 2.7.7.41 | bin18_SPAdes_re-assembly_contigs.fa_assembly.RAST.CDS.1373_mRNA and bin18_SPAdes_re-assembly_contigs.fa_assembly.RAST.CDS.1373 | -
Phosphatidylglycerol synthase (n-C18:0) | Glycerol-3-phosphate + CDP-1,2-dioctadecanoylglycerol <-> CMP + Phosphatidylglycerophosphate dioctadecanoyl | cytosol | 2.7.8.5 | bin18_SPAdes_re-assembly_contigs.fa_assembly.RAST.CDS.1002 and bin18_SPAdes_re-assembly_contigs.fa_assembly.RAST.CDS.1002_mRNA | -
phosphatidylglycerol phosphate phosphatase (n-C18:0) | H2O + Phosphatidylglycerophosphate dioctadecanoyl -> Phosphate + H+ + Phosphatidylglycerol dioctadecanoyl | cytosol | 3.1.3.27 | - | -
Phosphatidylserine syntase (n-C18:0) | L-Serine + CDP-1,2-dioctadecanoylglycerol -> CMP + 2 H+ + phosphatidylserine dioctadecanoyl | cytosol | 2.7.8.8 | - | -
Phosphatidylserine decarboxylase (n-C18:0) | 2 H+ + phosphatidylserine dioctadecanoyl -> CO2 + phosphatidylethanolamine dioctadecanoyl | cytosol | 4.1.1.65 | bin18_SPAdes_re-assembly_contigs.fa_assembly.RAST.CDS.2 and bin18_SPAdes_re-assembly_contigs.fa_assembly.RAST.CDS.2_mRNA and bin18_SPAdes_re-assembly_contigs.fa_assembly.RAST.CDS.1_mRNA and bin18_SPAdes_re-assembly_contigs.fa_assembly.RAST.CDS.1 | -
1-hexadec-7-enoyl-sn-glycerol 3-phosphate O-acyltransferase (n-C16:1) | H+ + Hexadecenoyl-ACP + 1-hexadec-9-enoyl-sn-glycerol 3-phosphate -> ACP + 1,2-dihexadec-9-enoyl-sn-glycerol 3-phosphate | cytosol | 2.3.1.51 | bin18_SPAdes_re-assembly_contigs.fa_assembly.RAST.CDS.2252 | -
CDP-diacylglycerol synthetase (n-C16:1) | CTP + 1,2-dihexadec-9-enoyl-sn-glycerol 3-phosphate -> PPi + H+ + CDP-1,2-dihexadec-9-enoylglycerol | cytosol | 2.7.7.41 | bin18_SPAdes_re-assembly_contigs.fa_assembly.RAST.CDS.1373_mRNA and bin18_SPAdes_re-assembly_contigs.fa_assembly.RAST.CDS.1373 | -
Phosphatidylglycerol synthase (n-C16:1) | Glycerol-3-phosphate + CDP-1,2-dihexadec-9-enoylglycerol <-> CMP + Phosphatidylglycerophosphate dihexadec-9-enoyl | cytosol | 2.7.8.5 | bin18_SPAdes_re-assembly_contigs.fa_assembly.RAST.CDS.1002 and bin18_SPAdes_re-assembly_contigs.fa_assembly.RAST.CDS.1002_mRNA | -
glycerol-3-phosphate acyltransferase (C14:1) | 2 H+ + Glycerol-3-phosphate + Tetradecenoyl-ACP -> ACP + 1-tetradec-7-enoyl-sn-glycerol 3-phosphate | cytosol | 2.3.1.15 | bin18_SPAdes_re-assembly_contigs.fa_assembly.RAST.CDS.11_mRNA and bin18_SPAdes_re-assembly_contigs.fa_assembly.RAST.CDS.11 | -
1-tetradec-7-enoyl-sn-glycerol 3-phosphate O-acyltransferase (n-C14:1) | H+ + Tetradecenoyl-ACP + 1-tetradec-7-enoyl-sn-glycerol 3-phosphate -> ACP + 1,2-ditetradec-7-enoyl-sn-glycerol 3-phosphate | cytosol | 2.3.1.51 | bin18_SPAdes_re-assembly_contigs.fa_assembly.RAST.CDS.2252 | -
CDP-diacylglycerol synthetase (n-C14:1) | CTP + 1,2-ditetradec-7-enoyl-sn-glycerol 3-phosphate -> PPi + H+ + CDP-1,2-ditetradec-7-enoylglycerol | cytosol | 2.7.7.41 | bin18_SPAdes_re-assembly_contigs.fa_assembly.RAST.CDS.1373_mRNA and bin18_SPAdes_re-assembly_contigs.fa_assembly.RAST.CDS.1373 | -
Phosphatidylglycerol synthase (n-C14:1) | Glycerol-3-phosphate + CDP-1,2-ditetradec-7-enoylglycerol <-> CMP + Phosphatidylglycerophosphate ditetradec-7-enoyl | cytosol | 2.7.8.5 | bin18_SPAdes_re-assembly_contigs.fa_assembly.RAST.CDS.1002 and bin18_SPAdes_re-assembly_contigs.fa_assembly.RAST.CDS.1002_mRNA | -
Phosphatidylserine decarboxylase (n-C14:1) | 2 H+ + phosphatidylserine ditetradec-7-enoyl -> CO2 + phosphatidylethanolamine ditetradec-7-enoyl | cytosol | 4.1.1.65 | bin18_SPAdes_re-assembly_contigs.fa_assembly.RAST.CDS.2 and bin18_SPAdes_re-assembly_contigs.fa_assembly.RAST.CDS.2_mRNA and bin18_SPAdes_re-assembly_contigs.fa_assembly.RAST.CDS.1_mRNA and bin18_SPAdes_re-assembly_contigs.fa_assembly.RAST.CDS.1 | -
glycerol-3-phosphate acyltransferase (C16:0) | 2 H+ + Glycerol-3-phosphate + Palmitoyl-ACP -> ACP + 1-hexadecanoyl-sn-glycerol 3-phosphate | cytosol | 2.3.1.15 | bin18_SPAdes_re-assembly_contigs.fa_assembly.RAST.CDS.11_mRNA and bin18_SPAdes_re-assembly_contigs.fa_assembly.RAST.CDS.11 | -
1-hexadecanoyl-sn-glycerol 3-phosphate O-acyltransferase (n-C16:0) | H+ + Palmitoyl-ACP + 1-hexadecanoyl-sn-glycerol 3-phosphate -> ACP + 1,2-dihexadecanoyl-sn-glycerol 3-phosphate | cytosol | 2.3.1.51 | bin18_SPAdes_re-assembly_contigs.fa_assembly.RAST.CDS.2252 | -
CDP-diacylglycerol synthetase (n-C16:0) | CTP + 1,2-dihexadecanoyl-sn-glycerol 3-phosphate -> PPi + H+ + CDP-1,2-dihexadecanoylglycerol | cytosol | 2.7.7.41 | bin18_SPAdes_re-assembly_contigs.fa_assembly.RAST.CDS.1373_mRNA and bin18_SPAdes_re-assembly_contigs.fa_assembly.RAST.CDS.1373 | -
Phosphatidylglycerol synthase (n-C16:0) | Glycerol-3-phosphate + CDP-1,2-dihexadecanoylglycerol <-> CMP + Phosphatidylglycerophosphate dihexadecanoyl | cytosol | 2.7.8.5 | bin18_SPAdes_re-assembly_contigs.fa_assembly.RAST.CDS.1002 and bin18_SPAdes_re-assembly_contigs.fa_assembly.RAST.CDS.1002_mRNA | -
Phosphatidylserine decarboxylase (n-C18:1) | 2 H+ + phosphatidylserine dioctadec-11-enoyl -> CO2 + phosphatidylethanolamine dioctadec-11-enoyl | cytosol | 4.1.1.65 | bin18_SPAdes_re-assembly_contigs.fa_assembly.RAST.CDS.2 and bin18_SPAdes_re-assembly_contigs.fa_assembly.RAST.CDS.2_mRNA and bin18_SPAdes_re-assembly_contigs.fa_assembly.RAST.CDS.1_mRNA and bin18_SPAdes_re-assembly_contigs.fa_assembly.RAST.CDS.1 | -
aldose reductase (acetol) | NADH + H+ + Acetol <-> NAD + (R)-1,2-Propanediol | cytosol | - | bin18_SPAdes_re-assembly_contigs.fa_assembly.RAST.CDS.227 and bin18_SPAdes_re-assembly_contigs.fa_assembly.RAST.CDS.227_mRNA | -

Subsystem: Glycerophospholipid metabolism